sesquiterpenoid phytoalexins biosynthesis in an organism or community that the file does not name
Subsystem of metacyc_16_0_correct_with_REVERSE (sthiele/pyasp), a genome-scale metabolic model of an organism or community that the file does not name. It holds 9 reactions.
The model file names no subsystems; reactions are grouped by the subsystem or pathway that their identifiers have in BiGG, VMH, KEGG or MetaCyc, so a group may be only a fragment of its pathway.

1. trans,trans-farnesyl-diphosphate diphosphate-lyase (cyclizing, (RXN-4823)
   (2E,6E)-farnesyl diphosphate: C15H25O7P2 => (-)-vetispiradiene: C15H24 + diphosphate: HO7P2  (CCO-CYTOSOL)

2. (-)-vetispiradiene monooxygenase (RXN-4842)
   (-)-vetispiradiene: C15H24 + NADPH: C21H26N7O17P3 + H+: H + oxygen: O2 => solavetivol: C15H24O + NADP+: C21H25N7O17P3 + H2O: H2O  (CCO-CYTOSOL)

3. (-)-vetispiradiene,NADPH:oxygen 2alpha-oxidoreductase (RXN-11907)
   solavetivol: C15H24O + NADPH: C21H26N7O17P3 + H+: H + oxygen: O2 => solavetivone: C15H22O + NADP+: C21H25N7O17P3 + 2 H2O: H2O  (CCO-CYTOSOL)

4. RXN-12828
   solavetivone: C15H22O + a reduced electron acceptor: + oxygen: O2 => 15-hydroxysolavetivone: C15H22O2 + an oxidized electron acceptor: + H2O: H2O  (CCO-CYTOSOL)

5. RXN-4843
   15-hydroxysolavetivone: C15H22O2 => 2-dehydrolubimin: C15H22O2  (CCO-CYTOSOL)

6. RXN-4844
   2 H+: H + 2-dehydrolubimin: C15H22O2 => lubimin: C15H24O2  (CCO-CYTOSOL)

7. RXN-4845
   lubimin: C15H24O2 + oxygen: O2 + a reduced electron acceptor: => 3-hydroxylubimin: C15H24O3 + H2O: H2O + an oxidized electron acceptor:  (CCO-CYTOSOL)

8. RXN-4846
   3-hydroxylubimin: C15H24O3 => rishitin: C14H22O2  (CCO-CYTOSOL)

9. RXN-4848
   2 H+: H + 3-hydroxylubimin: C15H24O3 => 3-hydroxy-15-dihydrolubimin: C15H26O3  (CCO-CYTOSOL)